Pathway: Nucleotide metabolism - Peptoniphilus equinus
KEGG pathway pequ01232
Organism: Peptoniphilus equinus (Prokaryotes > Bacteria > other Bacillota > Peptoniphilus)
Genes are placed on KEGG's reference pathway by orthology. The organism may not use every step.
Class: Pathway map

Guanine ribonucleotide biosynthesis, IMP => GDP,GTP (module M00050, partly present):
1) IMP => Xanthosine 5'-phosphate. IMP + NAD+ + H2O <=> Xanthosine 5'-phosphate + NADH + H+ (R01130, EC 1.1.1.205). Catalysed by IMP dehydrogenase: guaB (O6R05_00235).
2) Xanthosine 5'-phosphate => GMP. ATP + Xanthosine 5'-phosphate + Ammonia <=> AMP + Diphosphate + GMP (R01230, EC 6.3.5.2). Catalysed by GMP synthase (glutamine-hydrolysing): guaA (O6R05_02675). Alternatively: ATP + Xanthosine 5'-phosphate + L-Glutamine + H2O <=> AMP + Diphosphate + GMP + L-Glutamate (R01231, EC 6.3.5.2). Catalysed by GMP synthase (glutamine-hydrolysing): guaA.
3) GMP <=> GDP. ATP + GMP <=> ADP + GDP (R00332, EC 2.7.4.8). Catalysed by guanylate kinase: O6R05_00815, gmk (O6R05_04415).
4) GDP <=> GTP. Reaction R00330. No gene is listed for this step.

Deoxyribonucleotide biosynthesis, ADP/GDP/CDP/UDP => dATP/dGTP/dCTP/dUTP (module M00053, partly present):
1) ADP => dADP. dADP + Thioredoxin disulfide + H2O <=> Thioredoxin + ADP (R02017, EC 1.17.4.1). Catalysed by ribonucleoside-diphosphate reductase alpha chain: O6R05_04035; ribonucleoside-diphosphate reductase beta chain: O6R05_04030.
2) dADP <=> dATP. Reaction R01137. No gene is listed for this step.
3) New starting compound: GDP => dGDP. dGDP + Thioredoxin disulfide + H2O <=> GDP + Thioredoxin (R02019, EC 1.17.4.1). Catalysed by ribonucleoside-diphosphate reductase alpha chain: O6R05_04035; ribonucleoside-diphosphate reductase beta chain: O6R05_04030.
4) dGDP <=> dGTP. Reaction R01857. No gene is listed for this step.
5) New starting compound: CDP => dCDP. dCDP + Thioredoxin disulfide + H2O <=> Thioredoxin + CDP (R02024, EC 1.17.4.1). Catalysed by ribonucleoside-diphosphate reductase alpha chain: O6R05_04035; ribonucleoside-diphosphate reductase beta chain: O6R05_04030.
6) dCDP <=> dCTP. Reaction R02326. No gene is listed for this step.
7) New starting compound: UDP <=> dUDP. dUDP + Thioredoxin disulfide + H2O <=> Thioredoxin + UDP (R02018, EC 1.17.4.1). Catalysed by ribonucleoside-diphosphate reductase alpha chain: O6R05_04035; ribonucleoside-diphosphate reductase beta chain: O6R05_04030.
8) dUDP <=> dUTP. Reaction R02331. No gene is listed for this step.

Pyrimidine deoxyribonucleotide biosynthesis, UDP => dTTP (module M00938, partly present):
1) UDP <=> dUDP. Reaction R02018 (O6R05_04035, O6R05_04030), as in step 7 of module M00053.
2) dUDP <=> dUTP. Reaction R02331. No gene is listed for this step.
3) dUTP => dUMP. dUTP + H2O <=> dUMP + Diphosphate (R02100, EC 3.6.1.23). Catalysed by dUTP diphosphatase: dut (O6R05_03805).
4) dUMP => dTMP. 5,10-Methylenetetrahydrofolate + dUMP + NADPH + H+ <=> Tetrahydrofolate + dTMP + NADP+ (R06613, EC 2.1.1.148). Catalysed by thymidylate synthase (FAD): thyX (O6R05_05855).
5) dTMP => dTDP. ATP + dTMP <=> ADP + dTDP (R02094, EC 2.7.4.9). Catalysed by dTMP kinase: tmk (O6R05_07085).
6) dTDP <=> dTTP. Reaction R02093. No gene is listed for this step.

Pyrimidine ribonucleotide biosynthesis, UMP => UDP/UTP,CDP/CTP (module M00052, partly present):
1) UMP <=> UDP. ATP + UMP <=> ADP + UDP (R00158, EC 2.7.4.22). Catalysed by uridylate kinase: pyrH (O6R05_03720).
2) UDP <=> UTP. Reaction R00156. No gene is listed for this step.
3) UTP => CTP. ATP + UTP + Ammonia <=> ADP + Orthophosphate + CTP (R00571, EC 6.3.4.2). Catalysed by CTP synthase: O6R05_05875. Alternatively: ATP + UTP + L-Glutamine + H2O <=> ADP + Orthophosphate + CTP + L-Glutamate (R00573, EC 6.3.4.2). Catalysed by CTP synthase: O6R05_05875.
4) CTP <=> CDP. Reaction R00570. No gene is listed for this step.

Guanine ribonucleotide degradation, GMP => Urate (module M00959, partly present):
1) GMP => Guanosine. GMP + H2O <=> Guanosine + Orthophosphate (R01227, EC 3.1.3.5). Catalysed by 5'/3'-nucleotidase: surE (O6R05_08135).
2) Guanosine <=> Guanine. Guanosine + Orthophosphate <=> Guanine + alpha-D-Ribose 1-phosphate (R02147, EC 2.4.2.1). Catalysed by purine-nucleoside phosphorylase: O6R05_03370, O6R05_06050; purine-nucleoside phosphorylase: deoD (O6R05_01755).
3) Guanine => Xanthine. Guanine + H2O <=> Xanthine + Ammonia (R01676, EC 3.5.4.3). Catalysed by guanine deaminase: O6R05_06350.
4) Xanthine => Urate. Xanthine + NAD+ + H2O <=> Urate + NADH + H+ (R02103, EC 1.17.1.4). Catalysed by xanthine dehydrogenase molybdenum-binding subunit: xdhA (O6R05_01800); xanthine dehydrogenase FAD-binding subunit: O6R05_00065, xdhB (O6R05_01805).

Adenine ribonucleotide biosynthesis, IMP => ADP,ATP (module M00049, partly present):
1) IMP => N6-(1,2-Dicarboxyethyl)-AMP. Reaction R01135. No gene is listed for this step.
2) N6-(1,2-Dicarboxyethyl)-AMP => AMP. N6-(1,2-Dicarboxyethyl)-AMP <=> Fumarate + AMP (R01083, EC 4.3.2.2). Catalysed by adenylosuccinate lyase: purB (O6R05_06885).
3) AMP <=> ADP. ATP + AMP <=> 2 ADP (R00127, EC 2.7.4.3). Catalysed by adenylate kinase: O6R05_06395.
4) ADP <=> ATP. Reaction R00331. No gene is listed for this step.

Further reactions:
  IMP => Inosine. IMP + H2O <=> Inosine + Orthophosphate (R01126, EC 3.1.3.5). Catalysed by 5'/3'-nucleotidase: surE.
  AMP => Adenosine. AMP + H2O <=> Adenosine + Orthophosphate (R00183, EC 3.1.3.5). Catalysed by 5'/3'-nucleotidase: surE.
  Inosine <=> Hypoxanthine. Inosine + Orthophosphate <=> Hypoxanthine + alpha-D-Ribose 1-phosphate (R01863, EC 2.4.2.1). Catalysed by purine-nucleoside phosphorylase: O6R05_03370, O6R05_06050; purine-nucleoside phosphorylase: deoD.
  Hypoxanthine => Xanthine. Hypoxanthine + NAD+ + H2O <=> Xanthine + NADH + H+ (R01768, EC 1.17.1.4). Catalysed by xanthine dehydrogenase molybdenum-binding subunit: xdhA; xanthine dehydrogenase FAD-binding subunit: O6R05_00065, xdhB.
  Adenine <=> AMP. AMP + Diphosphate <=> Adenine + 5-Phospho-alpha-D-ribose 1-diphosphate (R00190, EC 2.4.2.7). Catalysed by adenine phosphoribosyltransferase: O6R05_06960.
  Hypoxanthine => IMP. IMP + Diphosphate <=> Hypoxanthine + 5-Phospho-alpha-D-ribose 1-diphosphate (R01132, EC 2.4.2.8). Catalysed by hypoxanthine phosphoribosyltransferase: hpt (O6R05_05670).
  dGTP => Deoxyguanosine. dGTP + H2O <=> Deoxyguanosine + Triphosphate (R01856, EC 3.1.5.1). Catalysed by dGTPase: O6R05_02245.
  dGMP => Deoxyguanosine. dGMP + H2O <=> Deoxyguanosine + Orthophosphate (R01968, EC 3.1.3.5). Catalysed by 5'/3'-nucleotidase: surE.
  Deoxyguanosine <=> Guanine. Deoxyguanosine + Orthophosphate <=> Guanine + 2-Deoxy-D-ribose 1-phosphate (R01969, EC 2.4.2.1). Catalysed by purine-nucleoside phosphorylase: O6R05_03370, O6R05_06050; purine-nucleoside phosphorylase: deoD.
  Guanine => GMP. GMP + Diphosphate <=> Guanine + 5-Phospho-alpha-D-ribose 1-diphosphate (R01229, EC 2.4.2.22, 2.4.2.8). Catalysed by hypoxanthine phosphoribosyltransferase: hpt; xanthine phosphoribosyltransferase: O6R05_01180.
  dGMP <=> dGDP. ATP + dGMP <=> ADP + dGDP (R02090, EC 2.7.4.8). Catalysed by guanylate kinase: O6R05_00815, gmk.
  Uracil => UMP. UMP + Diphosphate <=> Uracil + 5-Phospho-alpha-D-ribose 1-diphosphate (R00966, EC 2.4.2.9). Catalysed by uracil phosphoribosyltransferase: upp (O6R05_01625); pyrimidine operon attenuation protein / uracil phosphoribosyltransferase: pyrR (O6R05_03940).
  UMP => Uridine. UMP + H2O <=> Uridine + Orthophosphate (R00963, EC 3.1.3.5). Catalysed by 5'/3'-nucleotidase: surE.
  Uridine => UMP. ATP + Uridine <=> ADP + UMP (R00964, EC 2.7.1.48). Catalysed by uridine kinase: udk (O6R05_01985).
  Uridine => UMP. GTP + Uridine <=> GDP + UMP (R00968, EC 2.7.1.48). Catalysed by uridine kinase: udk.
  Uridine <=> Uracil. Uridine + Orthophosphate <=> Uracil + alpha-D-Ribose 1-phosphate (R01876, EC 2.4.2.2). Catalysed by pyrimidine-nucleoside phosphorylase: O6R05_03375.
  CMP => Cytidine. CMP + H2O <=> Cytidine + Orthophosphate (R00511, EC 3.1.3.5). Catalysed by 5'/3'-nucleotidase: surE.
  Cytidine => CMP. ATP + Cytidine <=> ADP + CMP (R00513, EC 2.7.1.48). Catalysed by uridine kinase: udk.
  CMP <=> CDP. ATP + CMP <=> ADP + CDP (R00512, EC 2.7.4.25). Catalysed by CMP/dCMP kinase: cmk (O6R05_03410).
  Cytidine => CMP. GTP + Cytidine <=> GDP + CMP (R00517, EC 2.7.1.48). Catalysed by uridine kinase: udk.
  Cytidine => Uridine. Cytidine + H2O <=> Uridine + Ammonia (R01878, EC 3.5.4.5). Catalysed by cytidine deaminase: cdd (O6R05_02210).
  Cytidine <=> Cytosine. Cytidine + Orthophosphate <=> Cytosine + alpha-D-Ribose 1-phosphate (R02296, EC 2.4.2.2). Catalysed by pyrimidine-nucleoside phosphorylase: O6R05_03375.
  dCMP => dUMP. dCMP + H2O <=> dUMP + Ammonia (R01663, EC 3.5.4.12). Catalysed by dCMP deaminase: O6R05_00550.
  dUMP => dUDP. ATP + dUMP <=> ADP + dUDP (R02098, EC 2.7.4.9). Catalysed by dTMP kinase: tmk.
  dUMP => Deoxyuridine. dUMP + H2O <=> Deoxyuridine + Orthophosphate (R02102, EC 3.1.3.5). Catalysed by 5'/3'-nucleotidase: surE.
  Deoxyuridine => dUMP. ATP + Deoxyuridine <=> ADP + dUMP (R02099, EC 2.7.1.21). Catalysed by thymidine kinase: O6R05_03105.
  dCMP => Deoxycytidine. dCMP + H2O <=> Deoxycytidine + Orthophosphate (R01664, EC 3.1.3.5). Catalysed by 5'/3'-nucleotidase: surE.
  dCMP <=> dCDP. ATP + dCMP <=> ADP + dCDP (R01665, EC 2.7.4.25). Catalysed by CMP/dCMP kinase: cmk.
  Deoxycytidine => Deoxyuridine. Deoxycytidine + H2O <=> Deoxyuridine + Ammonia (R02485, EC 3.5.4.5). Catalysed by cytidine deaminase: cdd.
  dTMP => Thymidine. dTMP + H2O <=> Thymidine + Orthophosphate (R01569, EC 3.1.3.5). Catalysed by 5'/3'-nucleotidase: surE.
  Thymidine => dTMP. ATP + Thymidine <=> ADP + dTMP (R01567, EC 2.7.1.21). Catalysed by thymidine kinase: O6R05_03105.
  Thymidine <=> Thymine. Thymidine + Orthophosphate <=> Thymine + 2-Deoxy-D-ribose 1-phosphate (R01570, EC 2.4.2.2). Catalysed by pyrimidine-nucleoside phosphorylase: O6R05_03375.
  dTTP => dTMP. dTTP + H2O <=> dTMP + Diphosphate (R11323, EC 3.6.1.-). Catalysed by nucleoside triphosphate pyrophosphatase: O6R05_03180.
  Adenosine <=> Adenine. Adenosine + Orthophosphate <=> Adenine + alpha-D-Ribose 1-phosphate (R01561, EC 2.4.2.1). Catalysed by purine-nucleoside phosphorylase: O6R05_03370, O6R05_06050; purine-nucleoside phosphorylase: deoD.
  Xanthine => Xanthosine 5'-phosphate. Xanthosine 5'-phosphate + Diphosphate <=> Xanthine + 5-Phospho-alpha-D-ribose 1-diphosphate (R02142, EC 2.4.2.22, 2.4.2.8). Catalysed by hypoxanthine phosphoribosyltransferase: hpt; xanthine phosphoribosyltransferase: O6R05_01180.
  Xanthosine 5'-phosphate => Xanthosine. Xanthosine 5'-phosphate + H2O <=> Xanthosine + Orthophosphate (R02719, EC 3.1.3.5). Catalysed by 5'/3'-nucleotidase: surE.
  Xanthosine <=> Xanthine. Xanthosine + Orthophosphate <=> Xanthine + alpha-D-Ribose 1-phosphate (R02297, EC 2.4.2.1). Catalysed by purine-nucleoside phosphorylase: O6R05_03370, O6R05_06050; purine-nucleoside phosphorylase: deoD.
  ATP => dATP. ATP + Formate <=> dATP + CO2 + H2O (R11634, EC 1.1.98.6). Catalysed by ribonucleoside-triphosphate reductase (formate): nrdD (O6R05_04130).
  GTP => dGTP. GTP + Formate <=> dGTP + CO2 + H2O (R11633, EC 1.1.98.6). Catalysed by ribonucleoside-triphosphate reductase (formate): nrdD.
  UTP => UMP. UTP + H2O <=> UMP + Diphosphate (R00662, EC 3.6.1.-). Catalysed by nucleoside triphosphate pyrophosphatase: O6R05_03180.
  UTP => dUTP. UTP + Formate <=> dUTP + CO2 + H2O (R11635, EC 1.1.98.6). Catalysed by ribonucleoside-triphosphate reductase (formate): nrdD.
  CTP => CMP. CTP + H2O <=> CMP + Diphosphate (R00515, EC 3.6.1.-). Catalysed by nucleoside triphosphate pyrophosphatase: O6R05_03180.
  CTP => dCTP. CTP + Formate <=> dCTP + CO2 + H2O (R11636, EC 1.1.98.6). Catalysed by ribonucleoside-triphosphate reductase (formate): nrdD.
  XTP => Xanthosine 5'-phosphate. XTP + H2O <=> Xanthosine 5'-phosphate + Diphosphate (R02720, EC 3.6.1.66). Catalysed by XTP/dITP diphosphohydrolase: rdgB (O6R05_04515).
  dITP => 2'-Deoxyinosine 5'-phosphate. dITP + H2O <=> 2'-Deoxyinosine 5'-phosphate + Diphosphate (R03531, EC 3.6.1.66). Catalysed by XTP/dITP diphosphohydrolase: rdgB.
  2'-Deoxyinosine 5'-phosphate => Deoxyinosine. 2'-Deoxyinosine 5'-phosphate + H2O <=> Deoxyinosine + Orthophosphate (R12958, EC 3.1.3.5). Catalysed by 5'/3'-nucleotidase: surE.
  Deoxyinosine <=> Hypoxanthine. Deoxyinosine + Orthophosphate <=> Hypoxanthine + 2-Deoxy-D-ribose 1-phosphate (R02748, EC 2.4.2.1). Catalysed by purine-nucleoside phosphorylase: O6R05_03370, O6R05_06050; purine-nucleoside phosphorylase: deoD.
  dAMP <=> dADP. ATP + dAMP <=> ADP + dADP (R01547, EC 2.7.4.3). Catalysed by adenylate kinase: O6R05_06395.
  dAMP => Deoxyadenosine. dAMP + H2O <=> Deoxyadenosine + Orthophosphate (R02088, EC 3.1.3.5). Catalysed by 5'/3'-nucleotidase: surE.
  Deoxyadenosine <=> Adenine. Deoxyadenosine + Orthophosphate <=> Adenine + 2-Deoxy-D-ribose 1-phosphate (R02557, EC 2.4.2.1). Catalysed by purine-nucleoside phosphorylase: O6R05_03370, O6R05_06050; purine-nucleoside phosphorylase: deoD.
